Tyrosine metabolism in Bacillus mycoides AH603
Subsystem of AGORA2 Bacillus mycoides AH603, a genome-scale metabolic model of Bacillus mycoides AH603, version 2.01. It holds 9 reactions and 46 genes.

reaction | equation | compartment | EC | gene rule | PMID
3, 4-Dihydroxyphenylethyleneglycol:NAD+ Oxidoreductase | 3,4-Dihydroxymandelaldehyde + H+ + NADH ⇌ 3,4-Dihydroxyphenylethyleneglycol + NAD+ | cytosol | 1.1.1.1 | BCERE0026_RS20595 or WP_033706484.1 or WP_033707615.1 or WP_002065668.1 or BCERE0026_RS12180 or WP_033707066.1 or BCERE0026_RS10275 or WP_016094732.1 | -
3-Maleylpyruvate cis-trans-isomerase | Maleylpyruvate ⇌ 3-Fumarylpyruvate | cytosol | - | WP_002150078.1 or WP_002064228.1 or WP_002031835.1 | -
prephenate dehydrogenase | NAD+ + Prephenate → 3-(4-hydroxyphenyl)pyruvate + CO2 + NADH | cytosol | 1.3.1.12 | 526990.3.4981_15.peg | -
4-Hydroxyphenylpyruvate:Oxygen Oxidoreductase | 3-(4-hydroxyphenyl)pyruvate + O2 → CO2 + homogentisate | cytosol | 1.13.11.27 | (WP_002140158.1 or BCERE0026_RS01120) or (BCERE0026_RS01120 or WP_002140158.1) | -
Homogentisate:Oxygen 1, 2-Oxidoreductase (Decyclizing) | homogentisate + O2 → 4-maleylacetoacetate + H+ | cytosol | 1.13.11.5 | WP_016095126.1 or BCERE0026_RS01130 | -
4-Hydroxyphenylpyruvate:oxygen oxidoreductase (decarboxylating) | 2 3-(4-hydroxyphenyl)pyruvate + O2 → 2 4-hydroxyphenylacetate + 2 CO2 | cytosol | - | WP_002065316.1 | -
Tyrosine Transaminase | 2-Oxoglutarate + L-tyrosine ⇌ 3-(4-hydroxyphenyl)pyruvate + L-glutamate | cytosol | 2.6.1.1, 2.6.1.5, 2.6.1.57, 2.6.1.9 | 526990.3.1090_21.peg or 526990.3.2292_21.peg or 526990.3.2359_21.peg or 526990.3.3439_17_20.peg or 526990.3.3439_17_20.peg or 526990.3.3467_16_21.peg or 526990.3.3467_16_21.peg or 526990.3.3942_21.peg or 526990.3.4532_21.peg or 526990.3.4571_21.peg or 526990.3.4633_21.peg or 526990.3.4980_17_20.peg or 526990.3.4980_17_20.peg or 526990.3.5016_21.peg or 526990.3.5637_21.peg | -
PrephenateNADP+ oxidoreductase(decarboxylating) | NADP+ + Prephenate → 3-(4-hydroxyphenyl)pyruvate + CO2 + NADPH | cytosol | 1.3.1.13 | WP_002084896.1 or BCERE0026_RS13865 | -
ATP:[protein]-L-tyrosine O-phosphotransferase (receptor-type) | ATP + H+ + Protein tyrosine ⇌ Protein Tyrosine Phosphate + ADP | cytosol | - | WP_002064138.1 or WP_002067224.1 or WP_002063600.1 or WP_002063494.1 or WP_033707537.1 or WP_033706917.1 or WP_033706790.1 or WP_002068654.1 or WP_002150478.1 or WP_002067725.1 or WP_033706640.1 or WP_002084575.1 or WP_002168647.1 or WP_033707336.1 or WP_033706564.1 | -